A KEGG organism pathway
Organism: Halobacterium salinarum R1 (Prokaryotes > Archaea > Methanobacteriota > Halobacterium)
Projected from a reference pathway through KEGG orthologs, so not all of it need apply to this organism.

Reactions
- 3-Oxoadipyl-CoA => Succinyl-CoA + Acetyl-CoA. Succinyl-CoA + Acetyl-CoA <=> CoA + 3-Oxoadipyl-CoA (R00829, EC 2.3.1.16). Catalysed by acetyl-CoA acyltransferase: acaB3 (OE_3884F).
- 3-Oxopimeloyl-CoA => Glutaryl-CoA. 3-Oxopimeloyl-CoA + CoA <=> Glutaryl-CoA + Acetyl-CoA (R05586, EC 2.3.1.16). Catalysed by acetyl-CoA acyltransferase: acaB3.
- Glutaryl-CoA => Crotonoyl-CoA. Glutaryl-CoA + Electron-transferring flavoprotein <=> Crotonoyl-CoA + Reduced electron-transferring flavoprotein + CO2 (R02488, EC 1.3.8.6). Catalysed by glutaryl-CoA dehydrogenase: acd6 (OE_4500R).
- (S)-3-Hydroxybutanoyl-CoA => Acetoacetyl-CoA. (S)-3-Hydroxybutanoyl-CoA + NADP+ <=> Acetoacetyl-CoA + NADPH + H+ (R01976, EC 1.1.1.157). Catalysed by 3-hydroxybutyryl-CoA dehydrogenase: hbd1 (OE_2015R).
- Acetoacetyl-CoA => Acetyl-CoA. 2 Acetyl-CoA <=> CoA + Acetoacetyl-CoA (R00238, EC 2.3.1.16, 2.3.1.9). Catalysed by acetyl-CoA C-acetyltransferase: acaB1 (OE_2011R), acaB2 (OE_2358F); acetyl-CoA acyltransferase: acaB3.

The pathway described above: Benzoate degradation - Halobacterium salinarum R1
KEGG pathway hsl00362
Class: Metabolism > Xenobiotics biodegradation and metabolism
